Carbohydrates and related molecules in Streptococcus equi subsp zooepidemicus H70
Subsystem of EMBL GEMs Streptococcus equi subsp zooepidemicus H70, a genome-scale metabolic model of Streptococcus equi subsp zooepidemicus H70. It holds 7 reactions and 5 genes.
The model file names no subsystems; reactions are grouped by the subsystem or pathway that their identifiers have in BiGG, VMH, KEGG or MetaCyc, so a group may be only a fragment of its pathway.

1. Alpha amylase, EC 3.2.1.1
   Starch → Dextrin  (extracellular space)
   Genes: WP_012677366.1

2. Arabinose reductase, EC 1.1.1.2, 1.1.1.21
   L-Arabinose + H+ + NADPH ⇌ NADP+ + L Arabinitol  (cytosol)
   Genes: WP_012678400.1

3. Beta glucosidase  cellobiose, EC 3.2.1.21, 3.2.1.74
   H2O + Cellobiose → 2 D-Glucose  (extracellular space)
   Genes: WP_012515972.1

4. Beta glucosidase  methyl alpha D glucoside, EC 3.2.1.21
   H2O + Alpha Methyl D glucoside → D-Glucose + Methanol  (extracellular space)
   Genes: WP_012515972.1

5. Beta glucosidase, EC 3.2.1.21
   H2O + Beta Methylglucoside → D-Glucose + Methanol  (extracellular space)
   Genes: WP_012515972.1

6. Maltodextrin glucosidase  dextrin
   2 H2O + Dextrin → 2 D-Glucose  (cytosol)
   Genes: WP_012677323.1

7. Salicin 6 phosphate glucohydrolase, EC 3.2.1.86
   H2O + Salicin 6-phosphate → D-Glucose 6-phosphate + 2 Hydroxymethyl phenol  (cytosol)
   Genes: WP_012677526.1